Pentose and glucuronate interconversions - Lactococcus sp. KTH0-1S
KEGG pathway lakt00040
Organism: Lactococcus sp. KTH0-1S (Prokaryotes > Bacteria > Bacilli > Lactococcus)
The steps and any description are KEGG's general ones. This genome's genes are matched to them by orthology.
Only part of this genome's gene assignments is listed here.
Class: Metabolism > Carbohydrate metabolism

Reactions:
D-Xylulose <=> D-Xylulose 5-phosphate. ATP + D-Xylulose <=> ADP + D-Xylulose 5-phosphate (R01639, EC 2.7.1.17). Catalysed by xylulokinase: xylB (ACRYLU_03515), xylB (ACRYLU_07355).
D-Glucose 1-phosphate => UDP-glucose. UTP + D-Glucose 1-phosphate <=> Diphosphate + UDP-glucose (R00289, EC 2.7.7.9). Catalysed by UTP--glucose-1-phosphate uridylyltransferase: galU (ACRYLU_06655).
D-Glucuronate <=> D-Fructuronate (R01482, EC 5.3.1.12). Catalysed by glucuronate isomerase: uxaC (ACRYLU_07965).
D-Galacturonate <=> D-Tagaturonate (R01983, EC 5.3.1.12). Catalysed by glucuronate isomerase: uxaC.
